Pseudomonas_SEED_model (SystemsBioinformatics/pub-data): genome-scale metabolic model of Pseudomonas putida KT2440
File MS2.mat in the GitHub repository SystemsBioinformatics/pub-data.

The model has 1545 reactions, 1609 metabolites and 1021 genes. Metabolites by compartment: cytosol_0 1491, extracellular_0 118.
The model file names no subsystems; reactions are grouped by the subsystem or pathway that their identifiers have in BiGG, VMH, KEGG or MetaCyc, so a group may be only a fragment of its pathway.

Subsystems (reactions, genes):
- Reactions with no subsystem: 365, 302
- Transport: 137, 179
- Exchange and demand reactions: 121, 0
- Purine metabolism: 58, 51
- Pyrimidine metabolism: 41, 40
- Arginine and proline metabolism: 36, 57
- Glycine, serine and threonine metabolism: 31, 64
- Porphyrin and chlorophyll metabolism: 26, 24
- Valine, leucine and isoleucine degradation: 22, 24
- Fatty acid biosynthesis: 22, 17
- Cysteine and methionine metabolism: 21, 29
- Glycolysis / Gluconeogenesis: 21, 39
- Histidine metabolism: 20, 30
- Glyoxylate and dicarboxylate metabolism: 19, 30
- Phenylalanine, tyrosine and tryptophan biosynthesis: 19, 31
- Fatty acid elongation: 18, 10
- Alanine, aspartate and glutamate metabolism: 17, 32
- Pentose phosphate pathway: 16, 22
- Folate biosynthesis: 14, 13
- Pyruvate metabolism: 14, 18
- Benzoate degradation: 14, 15
- Biosynthesis of unsaturated fatty acids: 13, 2
- Lysine degradation: 12, 13
- Vitamin B6 metabolism: 12, 11
- Propanoate metabolism: 12, 12
- Pantothenate and CoA biosynthesis: 12, 13
- Amino sugar and nucleotide sugar metabolism: 12, 12
- Nicotinate and nicotinamide metabolism: 12, 18
- Phenylalanine metabolism: 11, 19
- Citrate cycle (TCA cycle): 11, 15
- Terpenoid backbone biosynthesis: 11, 7
- One carbon pool by folate: 11, 10
- Ubiquinone and other terpenoid-quinone biosynthesis: 11, 17
- Naphthalene degradation: 11, 9
- Lipopolysaccharide biosynthesis: 10, 13
- Fructose and mannose metabolism: 9, 14
- beta-Alanine metabolism: 9, 25
- Tyrosine metabolism: 9, 12
- Glycerophospholipid metabolism: 9, 10
- Glutathione metabolism: 8, 14
- Riboflavin metabolism: 8, 11
- Valine, leucine and isoleucine biosynthesis: 8, 6
- Peptidoglycan biosynthesis: 7, 5
- Pentose and glucuronate interconversions: 7, 13
- Tryptophan metabolism: 7, 8
- Primary bile acid biosynthesis: 7, 6
- Lysine biosynthesis: 7, 8
- Ascorbate and aldarate metabolism: 7, 8
- Fatty Acid Degradation: 7, 18
- Streptomycin biosynthesis: 6, 8
- Thiamine metabolism: 6, 5
- Starch and sucrose metabolism: 6, 5
- Inositol phosphate metabolism: 6, 7
- Anthocyanin biosynthesis: 6, 1
- Biotin metabolism: 6, 6
- Phenylpropanoid biosynthesis: 5, 2
- Retinol metabolism: 5, 8
- Sulfur metabolism: 5, 7
- Limonene and pinene degradation: 4, 4
- Chlorocyclohexane and chlorobenzene degradation: 4, 3
- Tropane, piperidine and pyridine alkaloid biosynthesis: 4, 3
- Butanoate metabolism: 4, 11
- Geraniol degradation: 4, 4
- Steroid biosynthesis: 4, 3
- Carbon fixation in photosynthetic organisms: 4, 5
- Isoquinoline alkaloid biosynthesis: 4, 2
- Aminobenzoate degradation: 4, 6
- Taurine and hypotaurine metabolism: 4, 6
- Glycerolipid metabolism: 4, 17
- Methane metabolism: 3, 4
- alpha-Linolenic acid metabolism: 3, 2
- Phosphonate and phosphinate metabolism: 3, 3
- Cyanoamino acid metabolism: 3, 4
- D-Glutamine and D-glutamate metabolism: 3, 5
- Flavone and flavonol biosynthesis: 3, 2
- Galactose metabolism: 3, 6
- Polycyclic aromatic hydrocarbon degradation: 3, 3
- Chloroalkane and chloroalkene degradation: 3, 7
- Drug metabolism - cytochrome P450: 3, 6
- Toluene degradation: 3, 5
- Synthesis and degradation of ketone bodies: 3, 4
- Caprolactam degradation: 2, 2
- glycerol-3-phosphate to cytochrome bo oxidase electron transfer: 2, 1
- L-idonate degradation: 2, 2
- Fluorobenzoate degradation: 2, 2
- Nitrogen metabolism: 2, 3
- Carbon fixation pathways in prokaryotes: 2, 5
- catechol degradation to beta-ketoadipate: 2, 2
- Polyketide sugar unit biosynthesis: 2, 3
- Arachidonic acid metabolism: 2, 3
- Ether lipid metabolism: 2, 1
- D-Arginine and D-ornithine metabolism: 2, 2
- 4-hydroxyphenylacetate degradation: 2, 1
- adenosylcobalamin biosynthesis II (aerobic): 2, 2
- aerobic respiration I (cytochrome c): 2, 6
- Zeatin biosynthesis: 2, 1
- long-chain fatty acid activation: 2, 6
- Drug metabolism - other enzymes: 2, 3
- Biosynthesis of siderophore group nonribosomal peptides: 1, 3
- thiocyanate degradation II: 1, 1
- superpathway of purines degradation in plants: 1, 2
- homospermidine biosynthesis: 1, 1
- (aminomethyl)phosphonate degradation: 1, 1
- kievitone detoxification: 1, 1
- anaerobic aromatic compound degradation (Thauera aromatica): 1, 1
- pyruvate fermentation to opines: 1, 1
- Flavonoid biosynthesis: 1, 2
- N-methyl-Δ1-pyrrolinium cation biosynthesis: 1, 1
- Monoterpenoid biosynthesis: 1, 1
- fructan biosynthesis: 1, 1
- Steroid hormone biosynthesis: 1, 1
- glycerol degradation I: 1, 1
- Xylene degradation: 1, 1
- citrate lyase activation: 1, 1
- Butirosin and neomycin biosynthesis: 1, 1
- superpathway of phospholipid biosynthesis I (bacteria): 1, 1
- Clavulanic acid biosynthesis: 1, 1
- acetyl-CoA fermentation to butanoate II: 1, 1
- Lipoic acid metabolism: 1, 1
- Indole alkaloid biosynthesis: 1, 1
- superoxide radicals degradation: 1, 2
- superpathway of chorismate metabolism: 1, 3
- choline-O-sulfate degradation: 1, 1
- TCA cycle VII (acetate-producers): 1, 3
- rubber biosynthesis: 1, 1
- Lipid A-core biosynthesis (E. coli K-12): 1, 1
- sophoraflavanone G biosynthesis: 1, 1
- gallate degradation II: 1, 1
- D-galacturonate degradation II: 1, 1
- formaldehyde oxidation II (glutathione-dependent): 1, 1
- heterolactic fermentation: 1, 1
- superpathway of phospholipid biosynthesis II (plants): 1, 1
- ATP biosynthesis: 1, 6
- Stilbenoid, diarylheptanoid and gingerol biosynthesis: 1, 1
- Isoflavonoid biosynthesis: 1, 1
- D-Alanine metabolism: 1, 1
- L-carnitine degradation II: 1, 1
- superpathway of methylglyoxal degradation: 1, 1
- acetoin degradation: 1, 3
- L-carnitine degradation I: 1, 1
- Selenocompound metabolism: 1, 1
- Metabolism of xenobiotics by cytochrome P450: 1, 6
- Glycosphingolipid biosynthesis - ganglio series: 1, 1
- pyruvate fermentation to hexanol (engineered): 1, 1
- L-lysine biosynthesis V: 1, 2
- Sesquiterpenoid and triterpenoid biosynthesis: 1, 1
- Atrazine degradation: 1, 2
- superpathway of cytosolic glycolysis (plants), pyruvate dehydrogenase and TCA cycle: 1, 3
- Styrene degradation: 1, 4
- arsenic detoxification (mammals): 1, 2
- Bisphenol degradation: 1, 1
- L-cysteine degradation III: 1, 1
- superpathway of purine nucleotides de novo biosynthesis II: 1, 1
- pentose phosphate pathway (oxidative branch) I: 1, 3
- beta-alanine biosynthesis II: 1, 1
- 2'-deoxymugineic acid phytosiderophore biosynthesis: 1, 1

Biomass reaction GramNegativeBiomass auto biomass: 40.1102 ATP + 0.50987 Glycine + 0.00309647 GSH + 0.00309647 TPP + 0.00309647 S-Adenosyl-L-methionine + 0.127801 L-Methionine + 0.179456 L-Serine + 0.00309647 CoA + 35.5403 H2O + 0.219088 L-Glutamate + 0.0761465 L-Cysteine + 0.00309647 FAD + 0.0160207 dCTP + 0.00309647 NADP + 0.00309647 NAD + 0.285438 L-Lysine + 0.00309647 ACP + DNA replication + 0.00309647 Ubiquinone-8 + 0.200831 L-Aspartate + 0.135407 GTP + 0.00309647 Sulfate + 0.0841036 CTP + 0.00309647 10-Formyltetrahydrofolate + 0.010648 Phosphatidylglycerol dioctadecanoyl + 0.010648 Stearoylcardiolipin (B. subtilis) + 0.00309647 Putrescine + 0.00309647 Spermidine + 0.00309647 5-Methyltetrahydrofolate + 0.154519 L-Phenylalanine + 0.184355 L-Proline + 0.00309647 Pyridoxal phosphate + 0.0792636 L-Histidine + 0.219088 L-Glutamine + 0.200831 L-Asparagine + 0.427934 L-Alanine + 0.00309647 Menaquinone 8 + 0.00309647 2-Demethylmenaquinone 8 + 0.010648 Diisoheptadecanoylphosphatidylglycerol + 0.010648 Isoheptadecanoylcardiolipin (B. subtilis) + 0.010648 Dianteisoheptadecanoylphosphatidylglycerol + 0.010648 Anteisoheptadecanoylcardiolipin (B. subtilis) + 0.010648 phosphatidylethanolamine dioctadecanoyl + 0.00309647 Cu2+ + 0.00309647 Tetrahydrofolate + 0.246697 L-Arginine + 0.00309647 Riboflavin + 0.375389 L-Leucine + 0.0160207 TTP + 0.120677 L-Tyrosine + 0.241799 L-Isoleucine + 0.00309647 Zn2+ + 0.0160207 dATP + 0.211073 L-Threonine + 0.0908319 UTP + RNA transcription + 0.0472019 L-Tryptophan + 0.352233 L-Valine + 0.00309647 Heme + Protein biosynthesis + 0.0160207 dGTP + 0.00309647 Mg + 0.00309647 K+ + 0.00309647 Cl- + 0.00309647 Calomide + 0.00309647 fe3 + 0.00309647 Co2+ + 0.010648 Dianteisoheptadecanoylphosphatidylethanolamine + 0.0250106 Bactoprenyl diphosphate + 0.0250106 Peptidoglycan polymer (n subunits) + 0.010648 Diisoheptadecanoylphosphatidylethanolamine + 0.00309647 Fe2+ + 0.0250106 core oligosaccharide lipid A + 0.00309647 Siroheme + 0.00309647 Mn2+ + 0.00309647 Ca2+ => 0.484601 PPi + 40 H+ + 40 ADP + 39.9969 Phosphate + 0.00309647 apo-ACP + 0.00309647 Cobinamide + 0.00309647 Dimethylbenzimidazole + 0.0250106 Peptidoglycan polymer (n-1 subunits) + Biomass